Atrazine degradation in Ligilactobacillus agilis
Subsystem of Lactobacillus agilis strain La3 (Tjmoutinho/Lactobacillus), a genome-scale metabolic model of Ligilactobacillus agilis. It holds 4 reactions and 3 genes.
The model file names no subsystems; reactions are grouped by the subsystem or pathway that their identifiers have in BiGG, VMH, KEGG or MetaCyc, so a group may be only a fragment of its pathway.

1. rxn04779, EC 3.5.4.-
   H2O + H+ + Cyromazine ⇌ NH3 + N-Cyclopropylammeline  (cytosol)
   Genes: 1601_._9_._peg_._1133

2. rxn04780, EC 3.5.4.-
   H2O + H+ + N-Cyclopropylammeline ⇌ NH3 + N-Cyclopropylammelide  (cytosol)
   Genes: 1601_._9_._peg_._1133

3. rxn04781, EC 3.5.4.-
   H2O + H+ + N-Cyclopropylammelide ⇌ Cyanuric acid + Cyclopropylamine  (cytosol)
   Genes: 1601_._9_._peg_._1133

4. biuret amidohydrolase, EC 3.5.1.84
   H2O + Biuret ⇌ NH3 + Allophanate  (cytosol)
   Genes: 1601_._9_._peg_._1144 or 1601_._9_._peg_._820